Paracoccus_MinimalMedia_exchanges (Riemer1818/cattlelyst_models_2021): Carbon fixation in photosynthetic organisms
Organism: Paracoccus denitrificans
4 reactions and 7 genes.
The model file names no subsystems; reactions are grouped by the subsystem or pathway that their identifiers have in BiGG, VMH, KEGG or MetaCyc, so a group may be only a fragment of its pathway.

1. ATP:D-ribulose-5-phosphate 1-phosphotransferase (rxn01111_c0), EC 2.7.1.19
   ATP + D-Ribulose5-phosphate <=> ADP + H+ + D-Ribulose 1,5-bisphosphate  (cytosol_0)
   Genes: fig|266.10.peg.4052

2. 3 phospho D glycerate carboxy lyase dimerizing D ribulose 1 5 bisphosphate forming (rxn00018_c0), EC 4.1.1.39
   H2O + CO2 + D-Ribulose 1,5-bisphosphate <=> 2 H+ + 2 3-Phosphoglycerate  (cytosol_0)
   Genes: fig|266.10.peg.4055 or fig|266.10.peg.4056

3. Sedoheptulose 1,7-bisphosphate D-glyceraldehyde-3-phosphate-lyase (rxn01334_c0), EC 4.1.2.-, 4.1.2.13
   Sedoheptulose 1,7-bisphosphate <=> Glycerone-phosphate + D-Erythrose4-phosphate  (cytosol_0)
   Genes: fig|266.10.peg.4054 or fig|266.10.peg.1427

4. D Fructose 6 phosphate D glyceraldehyde 3 phosphate glycolaldehyde transferase (rxn00785_c0), EC 2.2.1.1
   D-fructose-6-phosphate + Glyceraldehyde3-phosphate <=> D-Xylulose5-phosphate + D-Erythrose4-phosphate  (cytosol_0)
   Genes: fig|266.10.peg.4053 or fig|266.10.peg.3127

Genes: fig|266.10.peg.4052, fig|266.10.peg.4054, fig|266.10.peg.1427, fig|266.10.peg.4055, fig|266.10.peg.4056, fig|266.10.peg.4053, fig|266.10.peg.3127